Lactobacillus fermentum strain FTDC 8312 (Tjmoutinho/Lactobacillus): Exchange and demand reactions
Organism: Limosilactobacillus fermentum
82 reactions.

Boundary reactions, extracellular, both ways: H+; L-methionine R-oxide; Pb; Glycine; Salicin; Cd2+; GLUM; D-Fructose; H2O; L-Glutamate; Na+; Cu2+; Glycerol-3-phosphate; D-Mannitol; GLCN; NH3; L-Arginine; Ornithine; Ni2+; Fe2+; Maltose; Nicotinamide ribonucleotide; Glycerol; Phosphate; L-Methionine; Zn2+; D-Glucose; Sucrose; Dulcose; D-Serine; L-Serine; D-Methionine; N-Acetyl-D-glucosamine; Ursin; XAN; Allantoin; Riboflavin; Sorbitol; D-Alanine; Galactose; Cytosine; Mg; L-Malate; D-Mannose; Thiamin; L-Lysine; fe3; Mn2+; Co2+; L-Methionine S-oxide; 2-Oxoglutarate; Hg2+; TRHL; HYXN; BIOT; O2; Uracil; L-Glutamine; K+; CELB; CO2; L-Tryptophan; Ca2+; Spermidine; ocdca; Sulfate; L-Leucine; L-Valine; L-Tyrosine; Oxidized glutathione; L-Phenylalanine; L-Histidine; Menaquinone 7; Folate; H2S2O3; Cl-; 4-Hydroxybenzoate; CoA; L-Isoleucine; Heme; Dephospho-CoA.
Boundary reactions, cytosol, both ways: Biomass.